# De Novo Triacylglycerol Biosynthesis TG(22:1(13Z)/20:4(8Z,11Z,14Z,17Z)/20:4(5Z,8Z,11Z,14Z)) (SMP0023725, PW024600)

Organism: Homo sapiens
Category: Metabolic

## Description
A triglyceride (TG, triacylglycerol, TAG, or triacylglyceride) is an ester derived from glycerol and three fatty acids. Triglycerides are the main constituents of body fat in humans and other animals, as well as vegetable fat. They are also present in the blood to enable the bidirectional transference of adipose fat and blood glucose from the liver, and are a major component of human skin oils. (Wikipedia) De novo biosynthesis of triglycerides is also known as the phosphatidic acid pathway, and it is mainly associated with the liver and adipose tissue. All membrane-localized enzymes are coloured dark green in the image. First, dihydroxyacetone phosphate (or glycerone phosphate) from glycolysis is used by the cytosolic enzyme glycerol-3-phosphate dehydrogenase [NAD(+)] to synthesize sn-glycerol 3-phosphate. Second, the mitochondrial outer membrane enzyme glycerol-3-phosphate acyltransferase esterifies an acyl-group to the sn-1 position of sn-glycerol 3-phosphate to form 1-acyl-sn-glycerol 3-phosphate (lysophosphatidic acid or LPA). The next three steps are localized to the endoplasmic reticulum membrane. The enzyme 1-acyl-sn-glycerol-3-phosphate acyltransferase converts LPA into phosphatidic acid (1,2-diacyl-sn-glycerol 3-phosphate) by esterifying an acyl-group to the sn-2 position of the glycerol backbone. Next, magnesium-dependent phosphatidate phosphatase catalyzes the conversion of phosphatidic acid into diacylglycerol. Last, the enzyme diacylglycerol O-acyltransferase synthesizes triacylglycerol from diacylglycerol and a fatty acyl-CoA.

## Proteins
Glycerol-3-phosphate acyltransferase 1, mitochondrial (GPAM, Q9HCL2); Glycerol-3-phosphate dehydrogenase [NAD(+)], cytoplasmic (GPD1, P21695); 1-acyl-sn-glycerol-3-phosphate acyltransferase alpha (AGPAT1, Q99943); Diacylglycerol O-acyltransferase 1 (DGAT1, O75907); Phosphatidate phosphatase LPIN1 (LPIN1, Q14693)

## Metabolites
Arachidonyl-CoA; Coenzyme A; DG(22:1(13Z)/20:4(8Z,11Z,14Z,17Z)/0:0); Dihydroxyacetone phosphate; Eicosatetraenoyl-CoA; Erucoyl-CoA; Glycerol 3-phosphate; Hydrogen Ion; LPA(22:1(13Z)/0:0); NAD; NADH; PA(22:1(13Z)/20:4(8Z,11Z,14Z,17Z)); Phosphate; TG(22:1(13Z)/20:4(8Z,11Z,14Z,17Z)/20:4(5Z,8Z,11Z,14Z)); Water

## Reactions
1. NADH + Dihydroxyacetone phosphate + Hydrogen Ion => NAD + Glycerol 3-phosphate; catalyst: Glycerol-3-phosphate dehydrogenase [NAD(+)], cytoplasmic (GPD1)
2. Glycerol 3-phosphate + Erucoyl-CoA => Coenzyme A + LPA(22:1(13Z)/0:0); catalyst: Glycerol-3-phosphate acyltransferase 1, mitochondrial (GPAM)
3. LPA(22:1(13Z)/0:0) + Eicosatetraenoyl-CoA => Coenzyme A + PA(22:1(13Z)/20:4(8Z,11Z,14Z,17Z)); catalyst: 1-acyl-sn-glycerol-3-phosphate acyltransferase alpha (AGPAT1)
4. PA(22:1(13Z)/20:4(8Z,11Z,14Z,17Z)) + Water => DG(22:1(13Z)/20:4(8Z,11Z,14Z,17Z)/0:0) + Phosphate; catalyst: Phosphatidate phosphatase LPIN1 (LPIN1)
5. DG(22:1(13Z)/20:4(8Z,11Z,14Z,17Z)/0:0) + Arachidonyl-CoA => Coenzyme A + TG(22:1(13Z)/20:4(8Z,11Z,14Z,17Z)/20:4(5Z,8Z,11Z,14Z)); catalyst: Diacylglycerol O-acyltransferase 1 (DGAT1)

## Linked pathways
Glycolysis via Dihydroxyacetone phosphate

## References
PMID 18238778, PMID 21873652, PMID 16214399, PMID 8944226, PMID 24549054, PMID 7772607, PMID 14702039, PMID 17974005